Oxford Tomato Core Model (corihart/Thesis_code): pentose phosphate pathway (oxidative branch)
Organism: an organism or community that the file does not name
12 reactions.

1. GLU6PDEHYDROG-RXN:Glucose-6-phosphate 1-dehydrogenase (GLU6PDEHYDROG_RXN_p_00), EC 1.1.1.49
   GLC-6-P + NADP → PROTON + NADPH + D-6-P-GLUCONO-DELTA-LACTONE  (p_00)

2. 6PGLUCONOLACT-RXN:NIL (6PGLUCONOLACT_RXN_p_00), EC 3.1.1.31
   WATER + D-6-P-GLUCONO-DELTA-LACTONE → PROTON + CPD-2961  (p_00)

3. 6PGLUCONDEHYDROG-RXN:Phosphogluconate dehydrogenase (decarboxylating) (6PGLUCONDEHYDROG_RXN_p_00), EC 1.1.1.44
   NADP + CPD-2961 → RIBULOSE-5P + NADPH + CARBON-DIOXIDE  (p_00)

4. GLU6PDEHYDROG-RXN:Glucose-6-phosphate 1-dehydrogenase (GLU6PDEHYDROG_RXN_c_00), EC 1.1.1.49
   NADP + GLC-6-P → PROTON + D-6-P-GLUCONO-DELTA-LACTONE + NADPH  (c_00)

5. 6PGLUCONOLACT-RXN:NIL (6PGLUCONOLACT_RXN_c_00), EC 3.1.1.31
   D-6-P-GLUCONO-DELTA-LACTONE + WATER → PROTON + CPD-2961  (c_00)

6. 6PGLUCONDEHYDROG-RXN:Phosphogluconate dehydrogenase (decarboxylating) (6PGLUCONDEHYDROG_RXN_c_00), EC 1.1.1.44
   CPD-2961 + NADP → RIBULOSE-5P + CARBON-DIOXIDE + NADPH  (c_00)

7. GLU6PDEHYDROG-RXN:Glucose-6-phosphate 1-dehydrogenase (GLU6PDEHYDROG_RXN_p_12), EC 1.1.1.49
   GLC-6-P + NADP → PROTON + NADPH + D-6-P-GLUCONO-DELTA-LACTONE  (p_12)

8. 6PGLUCONOLACT-RXN:NIL (6PGLUCONOLACT_RXN_p_12), EC 3.1.1.31
   D-6-P-GLUCONO-DELTA-LACTONE + WATER → CPD-2961 + PROTON  (p_12)

9. 6PGLUCONDEHYDROG-RXN:Phosphogluconate dehydrogenase (decarboxylating) (6PGLUCONDEHYDROG_RXN_p_12), EC 1.1.1.44
   NADP + CPD-2961 → RIBULOSE-5P + NADPH + CARBON-DIOXIDE  (p_12)

10. GLU6PDEHYDROG-RXN:Glucose-6-phosphate 1-dehydrogenase (GLU6PDEHYDROG_RXN_c_12), EC 1.1.1.49
   NADP + GLC-6-P → PROTON + D-6-P-GLUCONO-DELTA-LACTONE + NADPH  (c_12)

11. 6PGLUCONOLACT-RXN:NIL (6PGLUCONOLACT_RXN_c_12), EC 3.1.1.31
   D-6-P-GLUCONO-DELTA-LACTONE + WATER → CPD-2961 + PROTON  (c_12)

12. 6PGLUCONDEHYDROG-RXN:Phosphogluconate dehydrogenase (decarboxylating) (6PGLUCONDEHYDROG_RXN_c_12), EC 1.1.1.44
   CPD-2961 + NADP → RIBULOSE-5P + CARBON-DIOXIDE + NADPH  (c_12)